Peptide metabolism in Blautia hydrogenotrophica DSM 10507
Subsystem of Blautia hydrogenotrophica DSM 10507 (danielriosgarza/hungerGamesModel), a genome-scale metabolic model of Blautia hydrogenotrophica DSM 10507. It holds 18 reactions and 3 genes.

1. Hydrolysis of L-alanyl-L-aspartate
   L-alanyl-L-aspartate + H2O <-> L-alanine + L-aspartate(1-)  (cytoplasm)
   Genes: 476272.21.peg.931 or (476272.21.peg.3493 and 476272.21.peg.3494)

2. Hydrolysis of L-alanyl-L-glutamine
   L-alanyl-L-glutamine + H2O <-> L-alanine + L-glutamine  (cytoplasm)
   Genes: 476272.21.peg.931 or (476272.21.peg.3493 and 476272.21.peg.3494)

3. Hydrolysis of L-alanyl-L-glutamate
   L-alanyl-L-glutamate + H2O <-> L-alanine + L-glutamate(1-)  (cytoplasm)
   Genes: 476272.21.peg.931 or (476272.21.peg.3493 and 476272.21.peg.3494)

4. Hydrolysis of L-alanylglycine
   L-alanylglycine + H2O <-> L-alanine + Glycine  (cytoplasm)
   Genes: 476272.21.peg.931 or (476272.21.peg.3493 and 476272.21.peg.3494)

5. Hydrolysis of L-alanyl-L-histidine
   L-alanyl-L-histidine + H2O <-> L-alanine + L-histidine  (cytoplasm)
   Genes: 476272.21.peg.931 or (476272.21.peg.3493 and 476272.21.peg.3494)

6. Hydrolysis of L-alanyl-L-leucine
   L-alanyl-L-leucine + H2O <-> L-alanine + L-leucine  (cytoplasm)
   Genes: 476272.21.peg.931 or (476272.21.peg.3493 and 476272.21.peg.3494)

7. Hydrolysis of L-alanyl-L-threonine
   L-alanyl-L-threonine + H2O <-> L-alanine + L-threonine  (cytoplasm)
   Genes: 476272.21.peg.931 or (476272.21.peg.3493 and 476272.21.peg.3494)

8. Hydrolysis of L-methionyl-L-alanine
   H2O + L-methionyl-L-alanine <-> L-alanine + L-methionine  (cytoplasm)
   Genes: 476272.21.peg.931 or (476272.21.peg.3493 and 476272.21.peg.3494)

9. Hydrolysis of Glycyl-L-methionine
   Glycyl-L-methionine + H2O <-> Glycine + L-methionine  (cytoplasm)
   Genes: 476272.21.peg.931 or (476272.21.peg.3493 and 476272.21.peg.3494)

10. Hydrolysis of Glycyl-L-asparagine
   Glycyl-L-asparagine + H2O <-> L-asparagine + Glycine  (cytoplasm)
   Genes: 476272.21.peg.931 or (476272.21.peg.3493 and 476272.21.peg.3494)

11. Hydrolysis of Glycyl-L-aspartate
   Glycyl-L-aspartate + H2O <-> L-aspartate(1-) + Glycine  (cytoplasm)
   Genes: 476272.21.peg.931 or (476272.21.peg.3493 and 476272.21.peg.3494)

12. Hydrolysis of Glycyl-L-glutamine
   Glycyl-L-glutamine + H2O <-> L-glutamine + Glycine  (cytoplasm)
   Genes: 476272.21.peg.931 or (476272.21.peg.3493 and 476272.21.peg.3494)

13. Hydrolysis of Glycyl-L-glutamate
   Glycyl-L-glutamate + H2O <-> L-glutamate(1-) + Glycine  (cytoplasm)
   Genes: 476272.21.peg.931 or (476272.21.peg.3493 and 476272.21.peg.3494)

14. Hydrolysis of Glycylleucine, EC 3.4.11.2
   Glycylleucine + H2O <-> Glycine + L-leucine  (cytoplasm)
   Genes: 476272.21.peg.931 or (476272.21.peg.3493 and 476272.21.peg.3494)

15. Hydrolysis of Glycylphenylalanine, EC 3.4.11.2, 3.4.13
   Glycylphenylalanine + H2O <-> Glycine + L-phenylalanine  (cytoplasm)
   Genes: 476272.21.peg.931 or (476272.21.peg.3493 and 476272.21.peg.3494)

16. Hydrolysis of Prolylglycine, EC 3.4.13.18
   Glycylproline + H2O <-> Glycine + L-proline  (cytoplasm)
   Genes: 476272.21.peg.931 or (476272.21.peg.3493 and 476272.21.peg.3494)

17. Hydrolysis of Glycyl-L-tyrosine
   Glycyl-L-tyrosine + H2O <-> Glycine + L-tyrosine  (cytoplasm)
   Genes: 476272.21.peg.931 or (476272.21.peg.3493 and 476272.21.peg.3494)

18. Gly-Cys aminopeptidase
   Gly-Cys + H2O -> L-cysteine + Glycine  (cytoplasm)
   Genes: 476272.21.peg.931 or (476272.21.peg.3493 and 476272.21.peg.3494)

Genes: 476272.21.peg.931, 476272.21.peg.3493, 476272.21.peg.3494